Path2Models BMID000000140592: One carbon pool by folate
Organism: Roseburia hominis (strain DSM 16839 / NCIMB 14029 / A2-183)
27 reactions and 21 genes.
The model assigns no subsystems; reactions are grouped by the KEGG pathway of their KEGG reaction, so a group may be only a fragment of its pathway. Arrows are two-way because the pipeline did not curate directions.

1. 5,10-Methylenetetrahydrofolate:dUMP C-methyltransferase, EC 2.1.1.45
   (6R)-5,10-methylenetetrahydrofolate + dUMP <-> dTMP + dihydrofolate(2-)  (intracellular)
   Genes: thyA [RHOM_04445] or MetaCyc_GHYQ_510_MONOMER or MetaCyc_GHYQ_915_MONOMER

2. 5,6,7,8-tetrahydrofolate:NAD+ oxidoreductase, EC 1.5.1.3
   H(+) + NADH(2-) + dihydrofolate(2-) <-> (6S)-5,6,7,8-tetrahydrofolate + NAD(+)  (intracellular)
   Genes: RHOM_RS04370 [RHOM_04450]

3. dihydrofolate:NAD+ oxidoreductase, EC 1.5.1.3
   H(+) + NADH(2-) + folate <-> dihydrofolate(2-) + NAD(+)  (intracellular)
   Genes: RHOM_RS04370 [RHOM_04450]

4. 5,6,7,8-tetrahydrofolate:NADP+ oxidoreductase, EC 1.5.1.3
   H(+) + dihydrofolate(2-) + NADPH <-> NADP(+) + (6S)-5,6,7,8-tetrahydrofolate  (intracellular)
   Genes: RHOM_RS04370 [RHOM_04450] or MetaCyc_GHYQ_916_MONOMER

5. dihydrofolate:NADP+ oxidoreductase, EC 1.5.1.3
   H(+) + NADPH + folate <-> dihydrofolate(2-) + NADP(+)  (intracellular)
   Genes: RHOM_RS04370 [RHOM_04450]

6. 5-methyltetrahydrofolate:NADP+ oxidoreductase, EC 1.5.1.20, 1.7.99.5
   H(+) + (6R)-5,10-methylenetetrahydrofolate + NADPH <-> 5-methyltetrahydrofolate(2-) + NADP(+)  (intracellular)
   Genes: metF [RHOM_06380]

7. 5-Methyltetrahydrofolate:L-homocysteine S-methyltransferase, EC 2.1.1.13, 2.1.1.14
   L-methionine zwitterion + (6S)-5,6,7,8-tetrahydrofolate <-> homocysteine zwitterion + 5-methyltetrahydrofolate(2-)  (intracellular)
   Genes: RHOM_RS10925 [RHOM_11225] or MetaCyc_GHYQ_2274_MONOMER

8. 5-methyltetrahydrofolate:NAD+ oxidoreductase, EC 1.5.1.20
   H(+) + NADH(2-) + (6R)-5,10-methylenetetrahydrofolate <-> 5-methyltetrahydrofolate(2-) + NAD(+)  (intracellular)
   Genes: metF [RHOM_06380] or MetaCyc_GHYQ_1308_MONOMER

9. 5-methyltetrahydrofolate:ferredoxin oxidoreductase, EC 1.5.7.1
   2 H(+) + 2 reduced ferredoxin + (6R)-5,10-methylenetetrahydrofolate <-> 2 oxidized ferredoxin + 5-methyltetrahydrofolate(2-)  (intracellular)
   Genes: metF [RHOM_06380] or MetaCyc_GHYQ_1308_MONOMER

10. Trimethylsulfonium:tetrahydrofolate N-methyltransferase, EC 2.1.1.19
   H(+) + 5-methyltetrahydrofolate(2-) + dimethyl sulfide <-> trimethylsulfonium + (6S)-5,6,7,8-tetrahydrofolate  (intracellular)

11. 10-Formyltetrahydrofolate:5'-phosphoribosylglycinamide formyltransferase, EC 2.1.2.2
   H(+) + N(2)-formyl-N(1)-(5-phospho-D-ribosyl)glycinamide(2-) + (6S)-5,6,7,8-tetrahydrofolate <-> 10-formyltetrahydrofolate(2-) + N(1)-(5-phospho-D-ribosyl)glycinamide(1-)  (intracellular)
   Genes: purN [RHOM_04220] or RHOM_RS07625 [RHOM_07810] or RHOM_RS09685 [RHOM_09910] or MetaCyc_GHYQ_868_MONOMER

12. 10-Formyltetrahydrofolate:5'-phosphoribosyl-5-amino-4-imidazolecarboxamide formyltransferase, EC 2.1.2.3
   10-formyltetrahydrofolate(2-) + 5-amino-1-(5-phospho-D-ribosyl)imidazole-4-carboxamide(2-) <-> 5-formamido-1-(5-phospho-D-ribosyl)imidazole-4-carboxamide(2-) + (6S)-5,6,7,8-tetrahydrofolate  (intracellular)
   Genes: RHOM_RS09685 [RHOM_09910] or purN [RHOM_04220] or RHOM_RS07625 [RHOM_07810] or MetaCyc_GHYQ_2011_MONOMER

13. 5,10-Methylenetetrahydrofolate:glycine hydroxymethyltransferase, EC 2.1.2.1
   (6R)-5,10-methylenetetrahydrofolate + H2O + glycine <-> L-serine + (6S)-5,6,7,8-tetrahydrofolate  (intracellular)
   Genes: glyA [RHOM_11715] or MetaCyc_GHYQ_2372_MONOMER

14. R04326, EC 2.1.2.2
   H2O + N(1)-(5-phospho-D-ribosyl)glycinamide(1-) + (6R)-5,10-methenyltetrahydrofolate <-> 2 H(+) + N(2)-formyl-N(1)-(5-phospho-D-ribosyl)glycinamide(2-) + (6S)-5,6,7,8-tetrahydrofolate  (intracellular)
   Genes: purN [RHOM_04220]

15. 10-Formyltetrahydrofolate:L-methionyl-tRNA N-formyltransferase, EC 2.1.2.9
   (6S)-5,6,7,8-tetrahydrofolate + N-formylmethionyl-tRNA(fMet) <-> 10-formyltetrahydrofolate(2-) + Met-tRNA(Met)  (intracellular)
   Genes: fmt [RHOM_10015]

16. 5,10-Methenyltetrahydrofolate 5-hydrolase (decyclizing), EC 3.5.4.9, 6.3.4.3
   H2O + (6R)-5,10-methenyltetrahydrofolate <-> H(+) + 10-formyltetrahydrofolate(2-)  (intracellular)
   Genes: folD [RHOM_07805] or MetaCyc_GHYQ_1587_MONOMER

17. Formate:tetrahydrofolate ligase (ADP-forming), EC 3.5.4.9, 6.3.4.3
   ATP + formate + (6S)-5,6,7,8-tetrahydrofolate <-> 10-formyltetrahydrofolate(2-) + ADP + phosphate  (intracellular)
   Genes: RHOM_RS07625 [RHOM_07810] or purN [RHOM_04220] or RHOM_RS09685 [RHOM_09910] or MetaCyc_GHYQ_1588_MONOMER

18. 10-Formyltetrahydrofolate amidohydrolase, EC 3.5.1.10
   H2O + 10-formyltetrahydrofolate(2-) <-> H(+) + formate + (6S)-5,6,7,8-tetrahydrofolate  (intracellular)

19. 5,6,7,8-tetrahydrofolate:NAD+ oxidoreductase, EC 1.5.1.3
   2 H(+) + 2 NADH(2-) + folate <-> (6S)-5,6,7,8-tetrahydrofolate + 2 NAD(+)  (intracellular)
   Genes: RHOM_RS04370 [RHOM_04450]

20. 5,10-methylenetetrahydrofolate:NAD+ oxidoreductase, EC 1.5.1.15, 1.5.1.5
   (6R)-5,10-methylenetetrahydrofolate + NAD(+) <-> NADH(2-) + (6R)-5,10-methenyltetrahydrofolate  (intracellular)
   Genes: folD [RHOM_07805] or MetaCyc_GHYQ_1587_MONOMER

21. 5,10-methylenetetrahydrofolate:NADP+ oxidoreductase, EC 1.5.1.5
   (6R)-5,10-methylenetetrahydrofolate + NADP(+) <-> (6R)-5,10-methenyltetrahydrofolate + NADPH  (intracellular)
   Genes: folD [RHOM_07805] or MetaCyc_GHYQ_1587_MONOMER

22. 5-Formyltetrahydrofolate cyclo-ligase (ADP-forming), EC 6.3.3.2
   H(+) + ATP + 5-Formyltetrahydrofolate <-> H(+) + (6R)-5,10-methenyltetrahydrofolate + ADP + phosphate  (intracellular)
   Genes: RHOM_RS08105 [RHOM_08315]

23. 5-Formiminotetrahydrofolate ammonia-lyase (cyclizing), EC 4.3.1.4
   2 H(+) + 5-formimidoyltetrahydrofolate(2-) <-> NH4(+) + (6R)-5,10-methenyltetrahydrofolate  (intracellular)

24. S-aminomethyldihydrolipoylprotein:(6S)-tetrahydrofolate aminomethyltransferase (ammonia-forming), EC 2.1.2.10
   NH4(+) + dihydrolipoylprotein + (6R)-5,10-methylenetetrahydrofolate <-> (6S)-5,6,7,8-tetrahydrofolate + S(8)-aminomethyldihydrolipoylprotein  (intracellular)
   Genes: glyA [RHOM_11715]

25. 5,6,7,8-tetrahydrofolate:NADP+ oxidoreductase, EC 1.5.1.3
   2 H(+) + 2 NADPH + folate <-> 2 NADP(+) + (6S)-5,6,7,8-tetrahydrofolate  (intracellular)
   Genes: RHOM_RS04370 [RHOM_04450]

26. 5,10-Methylenetetrahydrofolate:D-alanine 2-hydroxymethyltransferase, EC 2.1.2.7
   D-alanine zwitterion + (6R)-5,10-methylenetetrahydrofolate + H2O <-> 2-methylserine zwitterion + (6S)-5,6,7,8-tetrahydrofolate  (intracellular)
   Genes: glyA [RHOM_11715]

27. 5-Formiminotetrahydrofolate:glycine N-formiminotransferase, EC 2.1.2.4
   glycine + 5-formimidoyltetrahydrofolate(2-) <-> N-formimidoylglycine zwitterion + (6S)-5,6,7,8-tetrahydrofolate  (intracellular)

Genes: purN, RHOM_RS07625, RHOM_RS09685, MetaCyc_GHYQ_868_MONOMER, MetaCyc_GHYQ_2011_MONOMER, thyA, MetaCyc_GHYQ_510_MONOMER, MetaCyc_GHYQ_915_MONOMER, glyA, MetaCyc_GHYQ_2372_MONOMER, RHOM_RS10925, MetaCyc_GHYQ_2274_MONOMER, RHOM_RS04370, MetaCyc_GHYQ_916_MONOMER, metF, MetaCyc_GHYQ_1308_MONOMER, folD, MetaCyc_GHYQ_1587_MONOMER, RHOM_RS08105, fmt, MetaCyc_GHYQ_1588_MONOMER